One subsystem of AGORA2 Pseudomonas aeruginosa DK2, a genome-scale metabolic model of Pseudomonas aeruginosa DK2, version 2.01: 9 reactions and 23 genes.
Reactions are grouped by the subsystem they have in other AGORA2 strains.

1. Carbamoyl-Phosphate Synthase (Glutamine-Hydrolysing), EC 6.3.5.5
   2 ATP + L-glutamine + Water + Bicarbonate => 2 ADP + Carbamoyl phosphate + L-glutamate + 2 proton + hydrogenphosphate  (cytoplasm)
   Genes: 1093787.3.5111_1.peg or 1093787.3.5113_4.peg
   Rhea 18636; KEGG R00575; MetaNetX MNXR96485

2. aspartate carbamoyltransferase, EC 2.1.3.2
   L-aspartate + Carbamoyl phosphate => N-Carbamoyl-L-aspartate + proton + hydrogenphosphate  (cytoplasm)
   Genes: 1093787.3.419_5.peg
   Rhea 20016; KEGG R01397; MetaNetX MNXR96080

3. Dihydroorotase, EC 3.5.2.3
   (S)-dihydroorotate + Water <=> N-Carbamoyl-L-aspartate + proton  (cytoplasm)
   Genes: 1093787.3.1390_6.peg or 1093787.3.418_6.peg or 1093787.3.5956_6.peg
   Rhea 24299; KEGG R01993; MetaNetX MNXR97428

4. CTP Synthase (Glutamine), EC 6.3.4.2
   ATP + L-glutamine + Water + UTP => ADP + CTP + L-glutamate + 2 proton + hydrogenphosphate  (cytoplasm)
   Genes: 1093787.3.1274_19.peg
   Rhea 26429; KEGG R00573; MetaNetX MNXR96945

5. dihydoorotic acid dehydrogenase (quinone8), EC 1.3.5.2
   (S)-dihydroorotate + Ubiquinone-8 => Orotate + Ubiquinol-8  (cytoplasm)
   Genes: 1093787.3.1856_7.peg
   MetaNetX MNXR68704

6. Orotidine-5-phosphate pyrophosphate phosphoribosyltransferase, EC 2.4.2.10
   Orotate + 5-Phospho-alpha-D-ribose 1-diphosphate => Orotidine 5-phosphate + Diphosphate  (cytoplasm)
   Genes: 1093787.3.5737_13.peg
   MetaNetX MNXR69599

7. Orotidine-5-Phosphate Decarboxylase, EC 4.1.1.23
   proton + Orotidine 5-phosphate => Carbon dioxide + UMP  (cytoplasm)
   Genes: 1093787.3.2042_14.peg
   Rhea 11599; KEGG R00965; MetaNetX MNXR102190

8. dihydroorotic acid (menaquinone-8), EC 1.3.5.2
   (S)-dihydroorotate + Menaquinone 8 => Menaquinol 8 + Orotate  (cytoplasm)
   Genes: 1093787.3.1856_7.peg
   MetaNetX MNXR26702

9. yUMP synthetase, EC 4.2.1.70
   alpha-D-Ribose 5-phosphate + uracil <=> Water + Pseudouridine 5-phosphate  (cytoplasm)
   Genes: (PADK2_RS25165 and (PADK2_RS20080 or PADK2_RS08840)) or ((WP_003114324.1 or PADK2_RS04555) and PADK2_RS08155 and (WP_003094686.1 or PADK2_RS24095) and (WP_003113439.1 or PADK2_RS08495) and (WP_003104143.1 or PADK2_RS09560) and PADK2_RS21980)
   MetaNetX MNXR70083

Genes: 1093787.3.419_5.peg, 1093787.3.5111_1.peg, 1093787.3.5113_4.peg, 1093787.3.1274_19.peg, 1093787.3.1856_7.peg, 1093787.3.1390_6.peg, 1093787.3.418_6.peg, 1093787.3.5956_6.peg, 1093787.3.2042_14.peg, 1093787.3.5737_13.peg, PADK2_RS25165, PADK2_RS20080, PADK2_RS08840, WP_003114324.1, PADK2_RS04555, PADK2_RS08155, WP_003094686.1, PADK2_RS24095, WP_003113439.1, PADK2_RS08495, WP_003104143.1, PADK2_RS09560, PADK2_RS21980

Subsystem: Pyrimidine synthesis